SRR9220362.asm1 (Gibbons-Lab/2021_microbiome_course_data): Methylglyoxal Metabolism
Organism: an organism or community that the file does not name
4 reactions and 6 genes.
The model file names no subsystems; reactions are grouped by the subsystem or pathway that their identifiers have in BiGG, VMH, KEGG or MetaCyc, so a group may be only a fragment of its pathway.

reaction | equation | compartment | EC | gene rule | PMID
MGSA: Methylglyoxal synthase | Dihydroxyacetone phosphate => Methylglyoxal + Phosphate | cytosol | 4.2.3.3 | k141_16_359 (can also be spontaneous) | -
ALR2: Aldose reductase (methylglyoxal) | H+ + Methylglyoxal + Nicotinamide adenine dinucleotide phosphate - reduced => Acetol cytosol + Nicotinamide adenine dinucleotide phosphate | cytosol | 1.1.1.- | k141_16_212 or k141_17_45 or k141_5_188 or k141_5_485 | -
LALDO2x: D-Lactaldehyde:NAD+ 1-oxidoreductase | H+ + Methylglyoxal + Nicotinamide adenine dinucleotide - reduced => D-Lactaldehyde + Nicotinamide adenine dinucleotide | cytosol | 1.1.1.78, 1.1.1.79 | k141_17_45 | -
LCARR: Lacaldehyde reductase (R-propane-1,2-diol forming) | H+ + D-Lactaldehyde + Nicotinamide adenine dinucleotide - reduced <=> (R)-Propane-1,2-diol + Nicotinamide adenine dinucleotide | cytosol | 1.1.1.77 | k141_16_399 or k141_17_45 | -